Ether lipid metabolism in Homo sapiens
Subsystem of blankName (saracardoso/Metabolic_Models), a genome-scale metabolic model of Homo sapiens. It holds 8 reactions and 40 genes.

- 2-acyl-1-alkyl-sn-glycero-3-phosphate + H2O -> 1-alkyl-2-acylglycerol + Pi in the cytosol. MAR07598 (EC 3.1.3.4), encoded by PLPP1 or LPIN2 or PLPPR2 or PLPPR4 or PLPPR3 or LPIN3 or LPIN1 or PLPP2 or PLPP5 or PLPP3 or PLPP4. KEGG R04162; MetaNetX MNXR108700. Closed in the default model.
- 1-alkyl-2-acylglycerol + CDP-choline -> 1-radyl-2-acyl-sn-glycero-3-phosphocholine + CMP + H+ in the cytosol. MAR07600 (EC 2.7.8.2), encoded by CHPT1 or CEPT1. KEGG R07389; MetaNetX MNXR95531. Closed in the default model.
- 1-radyl-2-acyl-sn-glycero-3-phosphocholine + H2O -> 1-organyl-2-lyso-sn-glycero-3-phosphocholine + H+ + fatty acid pool in the cytosol. MAR07615 (EC 3.1.1.4), encoded by PLA2G10 or PLA2G3 or PLA2G4C or PLA2G4A or PLA2G2D or PLA2G12A or PLA2G5 or PLA2G12B or PLA2G2F or PLA2G4D or PLB1 or PLA2G4F or JMJD7-PLA2G4B or PLA2G1B or PLAAT3 or PLA2G6 or PLA2G2C or PLA2G4E or PLA2G2A or PLA2G2E or PLA2G4B. KEGG R07387; MetaNetX MNXR111044. Closed in the default model.
- 1-organyl-2-lyso-sn-glycero-3-phosphocholine + acyl-CoA pool -> 1-radyl-2-acyl-sn-glycero-3-phosphocholine + CoA in the cytosol. MAR07614 (EC 2.3.1.23), encoded by LPCAT2 or LPCAT3 or LPCAT1 or LPCAT4. KEGG R03438; MetaNetX MNXR108170. Closed in the default model.
- 1-alkyl-2-acetyl-sn-glycerol + CDP-choline <-> 2-acetyl-1-alkyl-sn-glycero-3-phosphocholine + CMP + H+ in the cytosol. MAR07610 (EC 2.7.8.2), encoded by CHPT1 or CEPT1. KEGG R04321; MetaNetX MNXR108810.
- 2 H+ + 2 NADPH + acyl-CoA pool -> CoA + 2 NADP+ + Hydroxy Alkyl Chain in the peroxisome. fatty acyl-CoA reduction, encoded by FAR2 or FAR1. MetaNetX MNXR112893.
- 1-(1-alkenyl)-sn-glycero-3-phosphoethanolamine + acyl-CoA pool -> CoA + O-1-alk-1-enyl-2-acyl-sn-glycero-3-phosphoethanolamine in the cytosol. MAR07602 (EC 2.3.1.23), encoded by LPCAT2 or LPCAT3 or LPCAT1 or LPCAT4. KEGG R04413; MetaNetX MNXR108876. Closed in the default model.
- H2O + O-1-alk-1-enyl-2-acyl-sn-glycero-3-phosphoethanolamine -> 1-(1-alkenyl)-sn-glycero-3-phosphoethanolamine + H+ + fatty acid pool in the cytosol. MAR07603 (EC 3.1.1.4), encoded by PLA2G10 or PLA2G3 or PLA2G4C or PLA2G4A or PLA2G2D or PLA2G12A or PLA2G5 or PLA2G12B or PLA2G2F or PLA2G4D or PLB1 or PLA2G4F or JMJD7-PLA2G4B or PLA2G1B or PLAAT3 or PLA2G6 or PLA2G2C or PLA2G4E or PLA2G2A or PLA2G2E or PLA2G4B. KEGG R07379; MetaNetX MNXR111036. Closed in the default model.

Genes: PLPP1, LPIN2, PLPPR2, PLPPR4, PLPPR3, LPIN3, LPIN1, PLPP2, PLPP5, PLPP3, PLPP4, CHPT1, CEPT1, LPCAT2, LPCAT3, LPCAT1, LPCAT4, PLA2G10, PLA2G3, PLA2G4C, PLA2G4A, PLA2G2D, PLA2G12A, PLA2G5, PLA2G12B, PLA2G2F, PLA2G4D, PLB1, PLA2G4F, JMJD7-PLA2G4B, PLA2G1B, PLAAT3, PLA2G6, PLA2G2C, PLA2G4E, PLA2G2A, PLA2G2E, PLA2G4B, FAR2, FAR1